glucosinolate biosynthesis from homomethionine in Limosilactobacillus reuteri
Subsystem of I49 (AGStecher/OMM12-Resource), a genome-scale metabolic model of Limosilactobacillus reuteri. It holds 7 reactions and 1 gene.

1. L-Cysteine hydrogen-sulfide-lyase (deaminating; pyruvate-forming), EC 4.4.1.1, 4.2.1.15
   H2O + L-Cysteine → H+ + Pyruvate + NH3 + H2S  (cytosol)
   Genes: QQR15313_1

2. L-Cystine L-Cysteine-lyase (deaminating), EC 4.4.1.1, 4.2.1.15
   H2O + L-Cystine ⇌ Pyruvate + NH3 + Thiocysteine  (cytosol)
   Genes: QQR15313_1

3. Cystathionine L-homocysteine-lyase (deaminating), EC 4.4.1.13, 4.4.1.6, 4.4.1.8
   H2O + Cystathionine → Pyruvate + NH3 + Homocysteine  (cytosol)
   Genes: QQR15313_1

4. Selenocystathionine L-homocysteine-lyase (deaminating), EC 4.4.1.13, 4.4.1.6, 4.4.1.8
   H2O + Selenocystathionine → Pyruvate + NH3 + Selenohomocysteine  (cytosol)
   Genes: QQR15313_1

5. S-Alkyl-L-cysteine alkylthiol-lyase (deaminating), EC 4.4.1.13, 4.4.1.6, 4.4.1.8
   H2O + H+ + S-Alkyl-L-cysteine → Pyruvate + NH3 + Alkyl thiol  (cytosol)
   Genes: QQR15313_1

6. RS-CH2-CH(NH3+)COO- thiol-lyase (deaminating), EC 4.4.1.13, 4.4.1.6, 4.4.1.8
   H2O + H+ + S-Aryl-L-cysteine → Pyruvate + NH3 + RSH  (cytosol)
   Genes: QQR15313_1

7. L-cystathionine L-homocysteine-lyase (deaminating; pyruvate-forming), EC 4.4.1.13, 4.4.1.6, 4.4.1.8
   H2O + (2R)-2-azaniumyl-4-{[(2R)-2-azaniumyl-2-carboxylatoethyl]sulfanyl}butanoate → Pyruvate + NH3 + Homocysteine  (cytosol)
   Genes: QQR15313_1